One subsystem of AGORA2 Escherichia coli O111 H8 str CVM9570, a genome-scale metabolic model of Escherichia coli O111 H8 str CVM9570, version 2.01: 12 reactions and 10 genes.

reaction | equation | compartment | EC | gene rule | PMID
3-methyl-2-oxobutanoate hydroxymethyltransferase | 3-methyl-2-oxobutanoate + H2O + 5,10-Methylenetetrahydrofolate => 2-Dehydropantoate + 5,6,7,8-Tetrahydrofolate | cytosol | 2.1.2.11 | 1165945.3.4774.peg | -
2-dehydropantoate 2-reductase | 2-Dehydropantoate + H+ + NADPH => NADP+ + (R)-Pantoate | cytosol | 1.1.1.169 | 1165945.3.2050.peg | -
pantothenate synthase | beta-alanine + ATP + (R)-Pantoate => AMP + H+ + (R)-Pantothenate + Diphosphate | cytosol | 6.3.2.1 | 1165945.3.4775.peg | -
Pantothenate Kinase | ATP + (R)-Pantothenate => D-4-Phosphopantothenate + ADP + H+ | cytosol | 2.7.1.33 | 1165945.3.1317_7.peg | -
Phosphopantothenate-Cysteine Ligase | D-4-Phosphopantothenate + ATP + L-cysteine => N-((R)-4-Phosphopantothenoyl)-L-cysteine + AMP + H+ + Diphosphate | cytosol | 6.3.2.-, 6.3.2.5 | BD98_RS18075 | -
Phosphopantothenoylcysteine Decarboxylase | N-((R)-4-Phosphopantothenoyl)-L-cysteine + H+ => CO2 + Pantetheine 4-phosphate | cytosol | 4.1.1.36 | 1165945.3.3351.peg | -
Phosphopantetheine Adenylyltransferase (Ec 2.7.7.3) | ATP + H+ + Pantetheine 4-phosphate => Dephospho-CoA + Diphosphate | cytosol | - | 1165945.3.3346_15.peg | -
Dephospho Coenzyme A Kinase | ATP + Dephospho-CoA => ADP + CoA + H+ | cytosol | 2.7.1.24 | 1165945.3.318_12.peg | -
ATP:Pantothenate 4-Phosphotransferase | ATP + pantetheine <=> ADP + H+ + Pantetheine 4-phosphate | cytosol | 2.7.1.33 | 1165945.3.1317_7.peg | -
(R)-4-Phosphopantothenate:L-Cysteine Ligase Ec:6.3.2.5 | D-4-Phosphopantothenate + CTP + L-cysteine => N-((R)-4-Phosphopantothenoyl)-L-cysteine + CMP + H+ + Diphosphate | cytosol | 6.3.2.5 | 1165945.3.3351.peg | -
acyl-carrier protein synthase | apoprotein + CoA => acyl carrier protein + H+ + adenosine 3,5-bismonophosphate(4-) | cytosol | 2.7.8.7 | BD98_RS12195 | -
[acyl-carrier-protein] phosphodiesterase | acyl carrier protein + H2O => apoprotein + H+ + Pantetheine 4-phosphate | cytosol | 3.1.4.14 | BD98_RS19160 | -

Genes: BD98_RS12195, BD98_RS19160, 1165945.3.318_12.peg, 1165945.3.2050.peg, 1165945.3.4774.peg, 1165945.3.4775.peg, 1165945.3.1317_7.peg, 1165945.3.3351.peg, BD98_RS18075, 1165945.3.3346_15.peg

Subsystem: CoA synthesis